One subsystem of EMBL GEMs Campylobacter ureolyticus RIGS 9880, a genome-scale metabolic model of Campylobacter ureolyticus RIGS 9880: 5 reactions and 4 genes.
The model file names no subsystems; reactions are grouped by the subsystem or pathway that their identifiers have in BiGG, VMH, KEGG or MetaCyc, so a group may be only a fragment of its pathway.

reaction | equation | compartment | EC | gene rule | PMID
Malic enzyme (NAD) | L-Malate + NAD+ -> CO2 + NADH + Pyruvate | cytosol | 1.1.1.39 | WP_050333544.1 | -
Malic enzyme (NADP) | L-Malate + NADP+ -> CO2 + NADPH + Pyruvate | cytosol | 1.1.1.40 | WP_050333544.1 | -
Inorganic diphosphatase | H2O + Diphosphate -> H+ + 2 Phosphate | cytosol | 3.6.1.1 | WP_024962811.1 or WP_050335662.1 | -
Inorganic triphosphatase | H2O + Inorganic triphosphate -> H+ + Phosphate + Diphosphate | cytosol | 3.6.1.25 | WP_050335662.1 | -
Phosphoenolpyruvate carboxykinase | ATP + Oxaloacetate -> ADP + CO2 + Phosphoenolpyruvate | cytosol | 4.1.1.49 | WP_050333800.1 | -

Subsystem: Anaplerotic Reactions